One subsystem of glcAnaerobicNo3 (SBRG/MetPath), a genome-scale metabolic model of Escherichia coli str. K-12 substr. MG1655: 41 reactions and 15 genes.

reaction | equation | compartment | EC | gene rule | PMID
Acetyl-CoA acyltransferase (hexadecanoyl-CoA), (r) | 3-Oxooctadecanoyl-CoA + CoA <=> Acetyl-CoA + Palmitoyl-CoA (n-C16:0CoA) | cytosol | - | fadI [b2342] or fadA [b3845] | -
Acetyl-CoA C-acetyltransferase | 2 Acetyl-CoA <=> Acetoacetyl-CoA + CoA | cytosol | 2.3.1.9 | atoB [b2224] or fadI [b2342] or fadA [b3845] | -
3-hydroxyacyl-CoA dehydrogenase (acetoacetyl-CoA) | Acetoacetyl-CoA + H+ + NADH <=> (S)-3-Hydroxybutanoyl-CoA + NAD+ | cytosol | 1.1.1.35 | fadB [b3846] or fadJ [b2341] | -
3-hydroxyacyl-CoA dehydratase (3-hydroxybutanoyl-CoA) | (S)-3-Hydroxybutanoyl-CoA <=> Crotonoyl-CoA + H2O | cytosol | 4.2.1.150, 4.2.1.17, 4.2.1.55 | fadB [b3846] or fadJ [b2341] | -
Acyl-CoA dehydrogenase (butanoyl-CoA) | Butanoyl-CoA + FAD <=> Crotonoyl-CoA + FADH2 | cytosol | 1.3.3.6, 1.3.8.1, 1.3.8.7 | fadE [b0221] | -
Acetyl-CoA C-acyltransferase (butanoyl-CoA) (r) | Acetyl-CoA + Butanoyl-CoA <=> 3-Oxohexanoyl-CoA + CoA | cytosol | 2.3.1.16, 2.3.1.9 | fadI [b2342] or fadA [b3845] | -
3-hydroxyacyl-CoA dehydrogenase (3-oxohexanoyl-CoA) | 3-Oxohexanoyl-CoA + H+ + NADH <=> (S)-3-Hydroxyhexanoyl-CoA + NAD+ | cytosol | 1.1.1.211, 1.1.1.35 | fadB [b3846] or fadJ [b2341] | -
3-hydroxyacyl-CoA dehydratase (3-hydroxyhexanoyl-CoA) | (S)-3-Hydroxyhexanoyl-CoA <=> H2O + Trans-Hex-2-enoyl-CoA | cytosol | 4.2.1.17, 4.2.1.74 | fadB [b3846] or fadJ [b2341] | -
Acyl-CoA dehydrogenase (hexanoyl-CoA) | FAD + Hexanoyl-CoA (n-C6:0CoA) <=> FADH2 + Trans-Hex-2-enoyl-CoA | cytosol | 1.3.99.3 | fadE [b0221] | -
Acetyl-CoA C-acyltransferase (hexanoyl-CoA) (r) | Acetyl-CoA + Hexanoyl-CoA (n-C6:0CoA) <=> 3-Oxooctanoyl-CoA + CoA | cytosol | 2.3.1.9 | fadI [b2342] or fadA [b3845] | -
3-hydroxyacyl-CoA dehydrogenase (3-oxooctanoyl-CoA) | 3-Oxooctanoyl-CoA + H+ + NADH <=> (S)-3-Hydroxyoctanoyl-CoA + NAD+ | cytosol | 1.1.1.211, 1.1.1.35 | fadB [b3846] or fadJ [b2341] | -
3-hydroxyacyl-CoA dehydratase (3-hydroxyoctanoyl-CoA) | (S)-3-Hydroxyoctanoyl-CoA <=> H2O + Trans-Oct-2-enoyl-CoA | cytosol | 4.2.1.17, 4.2.1.74 | fadB [b3846] or fadJ [b2341] | -
Acyl-CoA dehydrogenase (octanoyl-CoA) | FAD + Octanoyl-CoA (n-C8:0CoA) <=> FADH2 + Trans-Oct-2-enoyl-CoA | cytosol | 1.3.3.6, 1.3.8.7, 1.3.8.8 | fadE [b0221] | -
Acetyl-CoA C-acyltransferase (octanoyl-CoA) (r) | Acetyl-CoA + Octanoyl-CoA (n-C8:0CoA) <=> 3-Oxodecanoyl-CoA + CoA | cytosol | 2.3.1.16, 2.3.1.9 | fadI [b2342] or fadA [b3845] | -
3-hydroxyacyl-CoA dehydrogenase (3-oxodecanoyl-CoA) | 3-Oxodecanoyl-CoA + H+ + NADH <=> (S)-3-Hydroxydecanoyl-CoA + NAD+ | cytosol | 1.1.1.211, 1.1.1.35 | fadB [b3846] or fadJ [b2341] | -
3-hydroxyacyl-CoA dehydratase (3-hydroxydecanoyl-CoA) | (S)-3-Hydroxydecanoyl-CoA <=> Trans-Dec-2-enoyl-CoA + H2O | cytosol | 4.2.1.17, 4.2.1.74 | fadB [b3846] or fadJ [b2341] | -
Acyl-CoA dehydrogenase (decanoyl-CoA) | Decanoyl-CoA (n-C10:0CoA) + FAD <=> Trans-Dec-2-enoyl-CoA + FADH2 | cytosol | 1.3.99.3 | fadE [b0221] | -
Acetyl-CoA C-acyltransferase (decanoyl-CoA) (r) | Acetyl-CoA + Decanoyl-CoA (n-C10:0CoA) <=> 3-Oxododecanoyl-CoA + CoA | cytosol | 2.3.1.9 | fadI [b2342] or fadA [b3845] | -
3-hydroxyacyl-CoA dehydrogenase (3-oxododecanoyl-CoA) | 3-Oxododecanoyl-CoA + H+ + NADH <=> (S)-3-Hydroxydodecanoyl-CoA + NAD+ | cytosol | 1.1.1.211, 1.1.1.35 | fadB [b3846] or fadJ [b2341] | -
3-hydroxyacyl-CoA dehydratase (3-hydroxydodecanoyl-CoA) | (S)-3-Hydroxydodecanoyl-CoA <=> Trans-Dodec-2-enoyl-CoA + H2O | cytosol | 4.2.1.17, 4.2.1.74 | fadB [b3846] or fadJ [b2341] | -
Acyl-CoA dehydrogenase (dodecanoyl-CoA) | Dodecanoyl-CoA (n-C12:0CoA) + FAD <=> Trans-Dodec-2-enoyl-CoA + FADH2 | cytosol | 1.3.3.6, 1.3.8.7, 1.3.8.8 | fadE [b0221] | -
Acetyl-CoA C-acyltransferase (dodecanoyl-CoA) (r) | Acetyl-CoA + Dodecanoyl-CoA (n-C12:0CoA) <=> 3-Oxotetradecanoyl-CoA + CoA | cytosol | 2.3.1.16, 2.3.1.9 | fadI [b2342] or fadA [b3845] | -
3-hydroxyacyl-CoA dehydrogenase (3-oxotetradecanoyl-CoA) | 3-Oxotetradecanoyl-CoA + H+ + NADH <=> (S)-3-Hydroxytetradecanoyl-CoA + NAD+ | cytosol | 1.1.1.211, 1.1.1.35 | fadB [b3846] or fadJ [b2341] | -
3-hydroxyacyl-CoA dehydratase (3-hydroxytetradecanoyl-CoA) | (S)-3-Hydroxytetradecanoyl-CoA <=> H2O + Trans-Tetradec-2-enoyl-CoA | cytosol | 4.2.1.17, 4.2.1.74 | fadB [b3846] or fadJ [b2341] | -
Acyl-CoA dehydrogenase (tetradecanoyl-CoA) | FAD + Tetradecanoyl-CoA (n-C14:0CoA) <=> FADH2 + Trans-Tetradec-2-enoyl-CoA | cytosol | 1.3.3.6, 1.3.8.7, 1.3.8.8 | fadE [b0221] | -
3-cis-2-trans-enoyl-CoA isomerase | Tetradecenoyl-CoA (n-C14:1CoA) <=> Trans-Tetradec-2-enoyl-CoA | cytosol | 5.3.3.8 | fadB [b3846] | -
Acetyl-CoA C-acyltransferase (tetradecanoyl-CoA) (r) | Acetyl-CoA + Tetradecanoyl-CoA (n-C14:0CoA) <=> 3-Oxohexadecanoyl-CoA + CoA | cytosol | 2.3.1.155, 2.3.1.16, 2.3.1.9 | fadI [b2342] or fadA [b3845] | -
3-hydroxyacyl-CoA dehydrogenase (3-oxohexadecanoyl-CoA) | 3-Oxohexadecanoyl-CoA + H+ + NADH <=> (S)-3-Hydroxyhexadecanoyl-CoA + NAD+ | cytosol | 1.1.1.211, 1.1.1.35 | fadB [b3846] or fadJ [b2341] | -
3-hydroxyacyl-CoA dehydratase (3-hydroxyhexadecanoyl-CoA) | (S)-3-Hydroxyhexadecanoyl-CoA <=> H2O + Trans-Hexadec-2-enoyl-CoA | cytosol | 4.2.1.17, 4.2.1.74 | fadB [b3846] or fadJ [b2341] | -
Acyl-CoA dehydrogenase (hexadecanoyl-CoA) | FAD + Palmitoyl-CoA (n-C16:0CoA) <=> FADH2 + Trans-Hexadec-2-enoyl-CoA | cytosol | 1.3.3.6, 1.3.8.7, 1.3.8.8 | fadE [b0221] | -
3-cis-2-trans-enoyl-CoA isomerase | Hexadecenoyl-CoA (n-C16:1CoA) <=> Trans-Hexadec-2-enoyl-CoA | cytosol | 5.3.3.8 | fadB [b3846] | -
Acetyl-CoA carboxylase | Acetyl-CoA + ATP + Bicarbonate => ADP + H+ + Malonyl-CoA + Phosphate | cytosol | 6.4.1.2 | accA [b0185] and accD [b2316] and accB [b3255] and accC [b3256] | -
Malonyl-CoA-ACP transacylase | Acyl carrier protein + Malonyl-CoA <=> CoA + Malonyl-[acyl-carrier protein] | cytosol | 2.3.1.-, 2.3.1.0, 2.3.1.39 | acpP [b1094] and fabD [b1092] | -
Beta-ketoacyl-ACP synthase | Acetyl-ACP + H+ + Malonyl-[acyl-carrier protein] => Acyl carrier protein + Acetoacetyl-ACP + CO2 | cytosol | 2.3.1.-, 2.3.1.179, 2.3.1.180 | fabB [b2323] or fabF [b1095] | -
Acetyl-CoA ACP transacylase | Acyl carrier protein + Acetyl-CoA <=> Acetyl-ACP + CoA | cytosol | 2.3.1.-, 2.3.1.179, 2.3.1.180 | acpP [b1094] and fabH [b1091] | -
Beta-ketoacyl-ACP synthase (2) | Acetyl-CoA + H+ + Malonyl-[acyl-carrier protein] => Acetoacetyl-ACP + CO2 + CoA | cytosol | 2.3.1.180 | fabH [b1091] | -
Malonyl-ACP decarboxylase | H+ + Malonyl-[acyl-carrier protein] => Acetyl-ACP + CO2 | cytosol | 2.3.1, 4.1.1.87 | fabB [b2323] | -
Acyl-CoA dehydrogenase (octadecanoyl-CoA) | FAD + Stearoyl-CoA (n-C18:0CoA) <=> FADH2 + Trans-Octadec-2-enoyl-CoA | cytosol | - | fadE [b0221] | -
3-cis-2-trans-enoyl-CoA isomerase | Octadecenoyl-CoA (n-C18:1CoA) <=> Trans-Octadec-2-enoyl-CoA | cytosol | 5.3.3.8 | fadB [b3846] | -
3-hydroxyacyl-CoA dehydratase (3-hydroxyoctadecanoyl-CoA) | (S)-3-Hydroxyoctadecanoyl-CoA <=> H2O + Trans-Octadec-2-enoyl-CoA | cytosol | 4.2.1.134, 4.2.1.17 | fadB [b3846] or fadJ [b2341] | -
3-hydroxyacyl-CoA dehydrogenase (3-oxooctadecanoyl-CoA), peroxisomal | 3-Oxooctadecanoyl-CoA + H+ + NADH <=> (S)-3-Hydroxyoctadecanoyl-CoA + NAD+ | cytosol | 1.1.1.35 | fadB [b3846] or fadJ [b2341] | -

Genes: atoB, fadI, fadA, accA, accD, accB, accC, fadE, acpP, fabH, fadB, fadJ, fabB, fabF, fabD

Subsystem: Membrane Lipid Metabolism